Path2Models BMID000000141237: Sphingolipid metabolism
Organism: Streptococcus gordonii str. Challis substr. CH1
2 reactions and 1 gene.
The model assigns no subsystems; reactions are grouped by the KEGG pathway of their KEGG reaction, so a group may be only a fragment of its pathway. Arrows are two-way because the pipeline did not curate directions.

- H(+) + UDP + lactosyl-N-acylsphingosine <-> beta-D-glucosyl-(1<->1)-ceramide + UDP-alpha-D-galactose in the intracellular. UDP-galactose:beta-D-glucosyl-(1<->1)-ceramide beta-1,4-galactosyltransferase (EC 2.4.1.274, 2.4.1.275), encoded by SGO_1486.
- H2O + lactosyl-N-acylsphingosine <-> beta-D-glucosyl-(1<->1)-ceramide + D-galactopyranose in the intracellular. R06099 (EC 3.2.1.23), encoded by SGO_1486.